KBase model GCF_001447335.1: Starch and sucrose metabolism
Organism: Aeromonas schubertii
7 reactions and 5 genes.
The model file names no subsystems; reactions are grouped by the subsystem or pathway that their identifiers have in BiGG, VMH, KEGG or MetaCyc, so a group may be only a fragment of its pathway.

- ATP + Glucose-1-phosphate ⇌ PPi + ADPglucose in the cytosol. ATP:alpha-D-glucose-1-phosphate adenylyltransferase (EC 2.7.7.27), encoded by WL1483_RS18005 and WL1483_RS09985.
- H2O + CELB → 2 beta-D-Glucose in the cytosol. cellobiose glucohydrolase (EC 3.2.1.21), encoded by WL1483_RS12100.
- H2O + Trehalose 6-phosphate ⇌ D-Glucose + D-glucose-6-phosphate in the cytosol. alpha,alpha-Trehalose-6-phosphate phosphoglucohydrolase (EC 3.2.1.122, 3.2.1.93), encoded by WL1483_RS03885.
- Maltose + Maltotetraose ⇌ D-Glucose + Maltopentaose in the cytosol. Amylomaltase (maltotetraose) (EC 2.4.1.25, 2.4.1.8, 3.2.1.20), encoded by WL1483_RS15810.
- Maltose + Maltopentaose ⇌ D-Glucose + Maltohexaose in the cytosol. Amylomaltase (maltopentaose) (EC 2.4.1.25, 2.4.1.8, 3.2.1.20), encoded by WL1483_RS15810.
- Maltose + Amylotriose ⇌ D-Glucose + Maltotetraose in the cytosol. Amylomaltase (maltotriose) (EC 2.4.1.25, 2.4.1.8, 3.2.1.20), encoded by WL1483_RS15810.
- H2O + CELB → 2 D-Glucose in the cytosol. cellobiose glucohydrolase (EC 3.2.1.21, 3.2.1.74), encoded by WL1483_RS12100.

Genes: WL1483_RS15810, WL1483_RS18005, WL1483_RS09985, WL1483_RS12100, WL1483_RS03885